One subsystem of 263.91 (emmamglass/Bacterial_Pathogens_GENRE_Database), a genome-scale metabolic model of Francisella tularensis: 12 reactions and 14 genes.
The model file names no subsystems; reactions are grouped by the subsystem or pathway that their identifiers have in BiGG, VMH, KEGG or MetaCyc, so a group may be only a fragment of its pathway.
Gene identifiers with a prefix, such as fto:X557_02810, appear to be sequence matches in KEGG and can belong to other species.

1. Fumarate Hydratase, EC 4.2.1.2
   L-Malate <-> Fumarate + H2O  (cytosol)
   Genes: fto:X557_02810 or fto:X557_01150

2. Complex_II, EC 1.3.5.1
   Succinate + Q <-> QH2 + Fumarate  (cytosol)
   Genes: fto:X557_09205 or ftc:DA46_938 or ftl:FTL_1786 or ftq:RO31_0077

3. Succinate Thiokinase, EC 6.2.1.5
   Succinate + ATP + CoA <-> Succinyl-CoA + ADP + Phosphate  (cytosol)
   Genes: ftu:FTT_0503c or fto:X557_08010

4. 2-oxoacid dehydrogenase family protein, EC 2.3.1.61
   Dihydrolipoamide-E + Succinyl-CoA <-> S-Succinyldihydrolipoamide-E + CoA  (cytosol)
   Genes: ftu:FTT_0077

5. 2-oxoglutarate dehydrogenase E1 component, putative / oxoglutarate decarboxylase, putative / alpha-ketoglutaric dehydrogenase, putative, EC 1.2.4.2
   Enzyme N6-(lipoyl)lysine + 3-Carboxy-1-hydroxypropyl-ThPP <-> S-Succinyldihydrolipoamide-E + TPP  (cytosol)
   Genes: fto:X557_09200

6. 2-Oxoglutarate Dehydrogenase E1 Component, Putative / Oxoglutarate Decarboxylase, Putative / Alpha-Ketoglutaric Dehydrogenase, Putative, EC 1.2.4.2
   2-Oxoglutarate + TPP + H+ -> 3-Carboxy-1-hydroxypropyl-ThPP + CO2  (cytosol)
   Genes: fto:X557_09200

7. Malate Dehydrogenase (Nad), EC 1.1.1.299, 1.1.1.37
   NAD + L-Malate <-> NADH + Oxaloacetate + H+  (cytosol)
   Genes: ftl:FTL_0987

8. Citrate Synthase, EC 2.3.3.1, 2.3.3.16, 2.3.3.3
   H2O + Acetyl-CoA + Oxaloacetate -> CoA + H+ + Citrate  (cytosol)
   Genes: ftq:RO31_0076

9. Aconitate Hydratase, EC 4.2.1.3, 4.2.1.4
   Citrate <-> H2O + cis-Aconitate  (cytosol)
   Genes: fto:X557_09140

10. Aconitate Hydratase, Cytoplasmic, Putative / Citrate Hydro-Lyase/Aconitase, Putative, EC 4.2.1.3
   cis-Aconitate + H2O <-> Isocitrate  (cytosol)
   Genes: fto:X557_09140

11. Isocitrate:Nadp+ Oxidoreductase, EC 1.1.1.42
   NADP + Isocitrate <-> NADPH + H+ + Oxalosuccinate  (cytosol)
   Genes: fto:X557_03125

12. IDH (ambiguous), EC 1.1.1.42, 4.1.1.-
   Oxalosuccinate + H+ -> CO2 + 2-Oxoglutarate  (cytosol)
   Genes: fto:X557_03125

Genes: fto:X557_02810, fto:X557_01150, fto:X557_09140, ftu:FTT_0503c, fto:X557_08010, fto:X557_09200, ftu:FTT_0077, fto:X557_09205, ftc:DA46_938, ftl:FTL_1786, ftq:RO31_0077, ftq:RO31_0076, ftl:FTL_0987, fto:X557_03125

Subsystem: Citrate cycle (TCA cycle)